# Sphingolipid metabolism - Escherichia coli JJ1886
KEGG pathway ecoj00600
Organism: Escherichia coli JJ1886 (Prokaryotes > Bacteria > Enterobacteria > Escherichia)
The steps and any description are KEGG's general ones. This genome's genes are matched to them by orthology.
Class: Metabolism > Lipid metabolism

## Reactions
- Digalactosylceramide => Galactosylceramide. Digalactosylceramide + H2O <=> Galactosylceramide + D-Galactose (R04019, EC 3.2.1.22). Catalysed by alpha-galactosidase: P423_22925.
- Lactosylceramide => Glucosylceramide. Lactosylceramide + H2O <=> Glucosylceramide + D-Galactose (R03355, EC 3.2.1.23). Catalysed by beta-galactosidase: lacZ (P423_01810).
- alpha-D-Galactosyl-(1->4)-beta-D-galactosyl-(1->4)-beta-D-glucosyl-(1<->1)-ceramide => Lactosylceramide. alpha-D-Galactosyl-(1->4)-beta-D-galactosyl-(1->4)-beta-D-glucosyl-(1<->1)-ceramide + H2O <=> D-Galactose + Lactosylceramide (R03618, EC 3.2.1.22). Catalysed by alpha-galactosidase: P423_22925.
